One subsystem of model_modified (SysBioChalmers/EnzymeConstrained_humanModels), a genome-scale metabolic model of Homo sapiens: 35 reactions and 9 genes.

- hexacosenoyl-CoA + O2 => H2O2 + trans,cis-2,17-hexacosadienoyl-CoA in the peroxisome. Acyl Coenzyme A Oxidase (EC 1.3.3.6), encoded by ACOX3 or ACOX1.
- H2O + trans,cis-2,17-hexacosadienoyl-CoA => 3(S)-hydroxy-hexacosenoyl-CoA in the peroxisome. Enoyl Coenzyme A Hydratase (EC 4.2.1.17), encoded by HADHA and EHHADH and ECI1 and ECI2.
- 3(S)-hydroxy-hexacosenoyl-CoA + NAD+ => 3-oxo-hexacosenoyl-CoA + H+ + NADH in the peroxisome. 3-Hydroxyacyl Coenzyme A Dehydrogenase (EC 1.1.1.35, 1.1.1.211), encoded by ACAA1 and EHHADH and HSD17B4.
- 3-oxo-hexacosenoyl-CoA + CoA => (15Z)-tetracosenoyl-CoA + acetyl-CoA in the peroxisome. Acetyl Coenzyme A C-Acyltransferase (EC 2.3.1.16), encoded by ACAA1 and MYO5B.
- (15Z)-tetracosenoyl-CoA + O2 => H2O2 + trans,cis-2,15-tetracosadienoyl-CoA in the peroxisome. Acyl Coenzyme A Oxidase (EC 1.3.3.6), encoded by ACOX3 or ACOX1.
- H2O + trans,cis-2,15-tetracosadienoyl-CoA => 3(S)-hydroxy-cis-15-tetracosaenoyl-CoA in the peroxisome. Enoyl Coenzyme A Hydratase (EC 4.2.1.17), encoded by HADHA and EHHADH and ECI1 and ECI2.
- 3(S)-hydroxy-cis-15-tetracosaenoyl-CoA + NAD+ => 3-oxo-cis-15-tetracosaenoyl-CoA + H+ + NADH in the peroxisome. 3-Hydroxyacyl Coenzyme A Dehydrogenase (EC 1.1.1.35, 1.1.1.211), encoded by ACAA1 and EHHADH and HSD17B4.
- 3-oxo-cis-15-tetracosaenoyl-CoA + CoA => (13Z)-docosenoyl-CoA + acetyl-CoA in the peroxisome. Acetyl Coenzyme A C-Acyltransferase (EC 2.3.1.16), encoded by ACAA1 and MYO5B.
- (13Z)-docosenoyl-CoA + O2 => H2O2 + trans,cis-2,13-docosadienoyl-CoA in the peroxisome. Acyl Coenzyme A Oxidase (EC 1.3.3.6), encoded by ACOX3 or ACOX1.
- H2O + trans,cis-2,13-docosadienoyl-CoA => 3(S)-hydroxy-13-cis-docosenoyl-CoA in the peroxisome. Enoyl Coenzyme A Hydratase (EC 4.2.1.17), encoded by HADHA and EHHADH and ECI1 and ECI2.
- 3(S)-hydroxy-13-cis-docosenoyl-CoA + NAD+ => 3-oxo-13cis-docosenoyl-CoA + H+ + NADH in the peroxisome. 3-Hydroxyacyl Coenzyme A Dehydrogenase (EC 1.1.1.35, 1.1.1.211), encoded by ACAA1 and EHHADH and HSD17B4.
- 3-oxo-13cis-docosenoyl-CoA + CoA => (11Z)-eicosenoyl-CoA + acetyl-CoA in the peroxisome. Acetyl Coenzyme A C-Acyltransferase (EC 2.3.1.16), encoded by ACAA1 and MYO5B.
- (11Z)-eicosenoyl-CoA + O2 => H2O2 + trans,cis-2,11-eicosadienoyl-CoA in the peroxisome. Acyl Coenzyme A Oxidase (EC 1.3.3.6), encoded by ACOX3 or ACOX1.
- H2O + trans,cis-2,11-eicosadienoyl-CoA => 3(S)-hydroxy-11-cis-eicosenoyl-CoA in the peroxisome. Enoyl Coenzyme A Hydratase (EC 4.2.1.17), encoded by HADHA and EHHADH and ECI1 and ECI2.
- 3(S)-hydroxy-11-cis-eicosenoyl-CoA + NAD+ => 3-oxo-11-cis-eicosenoyl-CoA + H+ + NADH in the peroxisome. 3-Hydroxyacyl Coenzyme A Dehydrogenase (EC 1.1.1.35, 1.1.1.211), encoded by ACAA1 and EHHADH and HSD17B4.
- O2 + oleoyl-CoA => H2O2 + trans,cis-octadeca-2,9-dienoyl-CoA in the peroxisome. Acyl Coenzyme A Oxidase (EC 1.3.3.6), encoded by ACOX3 or ACOX1.
- H2O + trans,cis-octadeca-2,9-dienoyl-CoA => (S)-3-hydroxyoleyleoyl-CoA in the peroxisome. Enoyl Coenzyme A Hydratase (EC 4.2.1.17), encoded by HADHA and EHHADH and ECI1 and ECI2.
- (S)-3-hydroxyoleyleoyl-CoA + NAD+ => 3-oxooleoyl-CoA + H+ + NADH in the peroxisome. 3-Hydroxyacyl Coenzyme A Dehydrogenase (EC 1.1.1.35, 1.1.1.211), encoded by ACAA1 and EHHADH and HSD17B4.
- 3-oxooleoyl-CoA + CoA => 7-hexadecenoyl-CoA + acetyl-CoA in the peroxisome. Acetyl Coenzyme A C-Acyltransferase (EC 2.3.1.16), encoded by ACAA1 and MYO5B.
- 7-hexadecenoyl-CoA + O2 => H2O2 + trans,cis-hexadeca-2,7-dienoyl-CoA in the peroxisome. Acyl Coenzyme A Oxidase (EC 1.3.3.6), encoded by ACOX3 or ACOX1. PMID 1047780, 8973539, 11135616.
- H2O + trans,cis-hexadeca-2,7-dienoyl-CoA => (S)-3-hydroxy-7-hexadecenoyl-CoA in the peroxisome. Enoyl Coenzyme A Hydratase (EC 4.2.1.17), encoded by HADHA and EHHADH and ECI1 and ECI2. PMID 9920399, 10407780, 9568246, 7923814.
- (S)-3-hydroxy-7-hexadecenoyl-CoA + NAD+ => 3-oxo-7-hexadecenoyl-CoA + H+ + NADH in the peroxisome. 3-Hydroxyacyl Coenzyme A Dehydrogenase (EC 1.1.1.35, 1.1.1.211), encoded by ACAA1 and EHHADH and HSD17B4. PMID 7923814, 8319713, 11427448, 9920399.
- 3-oxo-7-hexadecenoyl-CoA + CoA => 5-tetradecenoyl-CoA + acetyl-CoA in the peroxisome. Acetyl Coenzyme A C-Acyltransferase (EC 2.3.1.16), encoded by ACAA1 and MYO5B. PMID 7923814, 9920399, 9568246.
- 5-tetradecenoyl-CoA + O2 => H2O2 + trans,cis-myristo-2,5-dienoyl-CoA in the peroxisome. Acyl Coenzyme A Oxidase (EC 1.3.3.6), encoded by ACOX3 or ACOX1. PMID 1047780, 8973539, 11135616.
- H2O + trans,cis-myristo-2,5-dienoyl-CoA => cis-(3S)-hydroxytetradec-5-enoyl-CoA in the peroxisome. Enoyl Coenzyme A Hydratase (EC 4.2.1.17), encoded by HADHA and EHHADH and ECI1 and ECI2. PMID 9568246, 7923814, 9920399, 10407780.
- cis-(3S)-hydroxytetradec-5-enoyl-CoA + NAD+ => 3-oxomyrist-5-enoyl-CoA + H+ + NADH in the peroxisome. 3-Hydroxyacyl Coenzyme A Dehydrogenase (EC 1.1.1.35, 1.1.1.211), encoded by ACAA1 and EHHADH and HSD17B4. PMID 8319713, 11427448, 9920399, 7923814.
- (2E)-dodecenoyl-CoA <=> (3Z)-dodecenoyl-CoA in the peroxisome. HMR_3355 (EC 5.3.3.8), encoded by HADHA and EHHADH and ECI1 and ECI2. PMID 8486162.
- O2 + palmitoleoyl-CoA => H2O2 + trans,cis-hexadeca-2,9-dienoyl-CoA in the peroxisome. HMR_3364 (EC 1.3.3.6), encoded by ACOX3 or ACOX1. PMID 1047780, 8973539, 11135616.
- H2O + trans,cis-hexadeca-2,9-dienoyl-CoA => (S)-3-hydroxypalmitoleoyl-CoA in the peroxisome. HMR_3365 (EC 4.2.1.17), encoded by HADHA and EHHADH and ECI1 and ECI2. PMID 9920399, 10407780, 9568246, 7923814.
- (S)-3-hydroxypalmitoleoyl-CoA + NAD+ => 3-oxopalmitoleoyl-CoA + H+ + NADH in the peroxisome. HMR_3367 (EC 1.1.1.35, 1.1.1.211), encoded by ACAA1 and EHHADH and HSD17B4. PMID 7923814, 8319713, 11427448, 9920399.
- 3-oxopalmitoleoyl-CoA + CoA => (7Z)-tetradecenoyl-CoA + acetyl-CoA in the peroxisome. HMR_3368 (EC 2.3.1.16), encoded by ACAA1 and MYO5B. PMID 7923814, 9920399, 9568246.
- (7Z)-tetradecenoyl-CoA + O2 => H2O2 + trans,cis-myristo-2,7-dienoyl-CoA in the peroxisome. HMR_3369 (EC 1.3.3.6), encoded by ACOX3 or ACOX1. PMID 1047780, 8973539, 11135616.
- H2O + trans,cis-myristo-2,7-dienoyl-CoA => cis-(3S)-hydroxytetradec-7-enoyl-CoA in the peroxisome. HMR_3370 (EC 4.2.1.17), encoded by HADHA and EHHADH and ECI1 and ECI2. PMID 9568246, 7923814, 9920399, 10407780.
- cis-(3S)-hydroxytetradec-7-enoyl-CoA + NAD+ => 3-oxomyrist-7-enoyl-CoA + H+ + NADH in the peroxisome. HMR_3372 (EC 1.1.1.35, 1.1.1.211), encoded by ACAA1 and EHHADH and HSD17B4. PMID 8319713, 11427448, 9920399, 7923814.
- (2E)-dodecenoyl-CoA <=> (5Z)-dodecenoyl-CoA in the peroxisome. HMR_3375 (EC 5.3.3.8), encoded by HADHA and EHHADH and ECI1 and ECI2.

Genes: ACOX3, ACOX1, HADHA, EHHADH, ECI1, ECI2, ACAA1, HSD17B4, MYO5B

Subsystem: Beta oxidation of unsaturated fatty acids (n-9) (peroxisomal)